Pentose phosphate pathway in Salmonella typhimurium (strain SL1344)
Subsystem of Path2Models BMID000000140711, a genome-scale metabolic model of Salmonella typhimurium (strain SL1344). It holds 33 reactions and 69 genes.
The model assigns no subsystems; reactions are grouped by the KEGG pathway of their KEGG reaction, so a group may be only a fragment of its pathway. Arrows are two-way because the pipeline did not curate directions.

- D-fructofuranose 1,6-bisphosphate(4-) <=> D-glyceraldehyde 3-phosphate + glycerone phosphate in the intracellular. D-fructose-1,6-bisphosphate D-glyceraldehyde-3-phosphate-lyase (glycerone-phosphate-forming) (EC 4.1.2.13), encoded by SL1344_2118 or SL1344_3044 or MetaCyc_GH9O_692_MONOMER or MetaCyc_GH9O_880_MONOMER or MetaCyc_GH9O_3619_MONOMER or MetaCyc_GH9O_3816_MONOMER or MetaCyc_GH9O_4688_MONOMER or MetaCyc_GH9O_4971_MONOMER or MetaCyc_GH9O_5042_MONOMER. KEGG R01068, R01070.
- pyruvate + D-glyceraldehyde 3-phosphate <=> 2-dehydro-3-deoxy-6-phosphonato-D-gluconate(3-) in the intracellular. 2-dehydro-3-deoxy-D-gluconate-6-phosphate D-glyceraldehyde-3-phosphate-lyase (EC 4.1.2.-, 4.1.2.14), encoded by SL1344_1818 or MetaCyc_GH9O_1283_MONOMER. KEGG R05605.
- H(+) + 2-dehydro-3-deoxy-6-phosphonato-D-gluconate(3-) + ADP <=> ATP + 2-dehydro-3-deoxy-D-gluconate in the intracellular. ATP:2-dehydro-3-deoxy-D-gluconate 6-phosphotransferase (EC 2.7.1.45), encoded by SL1344_3577 or MetaCyc_GH9O_4476_MONOMER. KEGG R01541.
- H2O + 2-dehydro-3-deoxy-6-phosphonato-D-gluconate(3-) <=> 6-phosphonatooxy-D-gluconate in the intracellular. 6-Phospho-D-gluconate hydro-lyase(2-dehydro-3-deoxy-6-phospho-D-gluconate-forming) (EC 4.2.1.12), encoded by SL1344_1819 or MetaCyc_GH9O_1282_MONOMER. KEGG R02036.
- CO(2) + D-ribulose 5-phosphate(2-) + NADPH <=> 6-phosphonatooxy-D-gluconate + NADP(+) in the intracellular. 6-phospho-D-gluconate:NADP+ 2-oxidoreductase (decarboxylating) (EC 1.1.1.-, 1.1.1.44), encoded by SL1344_2058 or MetaCyc_GH9O_949_MONOMER. KEGG R01528.
- H2O + 6-O-phosphono-D-glucono-1,5-lactone <=> H(+) + 6-phosphonatooxy-D-gluconate in the intracellular. 6-Phospho-D-glucono-1,5-lactone lactonohydrolase (EC 3.1.1.31), encoded by SL1344_0762 or MetaCyc_GH9O_2732_MONOMER. KEGG R02035.
- H(+) + 6-phosphonatooxy-D-gluconate + ADP <=> ATP + D-gluconate in the intracellular. ATP:D-Gluconate 6-phosphotransferase (EC 2.7.1.12), encoded by SL1344_3508 or SL1344_4415 or MetaCyc_GH9O_4387_MONOMER or MetaCyc_GH9O_5632_MONOMER. KEGG R01737.
- H(+) + 2-dehydro-D-gluconate + NADPH <=> D-gluconate + NADP(+) in the intracellular. D-gluconate:NADP+ 2-oxidoreductase (EC 1.1.1.215), encoded by SL1344_3612 or MetaCyc_GH9O_4520_MONOMER. KEGG R01739.
- H(+) + D-gluconate + FAD <=> H(+) + FADH2 + 2-dehydro-D-gluconate in the intracellular. D-Gluconate:(acceptor) 2-oxidoreductase (EC 1.1.99.3), encoded by SL1344_3612. KEGG R01741.
- H2O + D-glucono-1,5-lactone <=> H(+) + D-gluconate in the intracellular. D-Glucono-1,5-lactone lactonohydrolase (EC 3.1.1.17), no gene assigned. KEGG R01519.
- H(+) + 6-O-phosphono-D-glucono-1,5-lactone + NADPH <=> NADP(+) + beta-D-glucose 6-phosphate(2-) in the intracellular. D-glucose-6-phosphate:NADP+ 1-oxidoreductase (EC 1.1.1.49), encoded by SL1344_1820 or MetaCyc_GH9O_1280_MONOMER. KEGG R00835, R02736.
- alpha-D-glucose 6-phosphate(2-) <=> beta-D-glucose 6-phosphate(2-) in the intracellular. alpha-D-Glucose 6-phosphate ketol-isomerase (EC 5.1.3.15, 5.3.1.9), encoded by SL1344_2741 or SL1344_4157 or SL1344_1224. KEGG R02739.
- H(+) + D-glucono-1,5-lactone + NADPH <=> beta-D-glucose + NADP(+) in the intracellular. beta-D-Glucose:NADP+ 1-oxoreductase (EC 1.1.1.119, 1.1.1.47), encoded by MetaCyc_GH9O_207_MONOMER. KEGG R01521.
- D-glyceraldehyde 3-phosphate + acetaldehyde <=> 2-deoxy-D-ribofuranose 5-phosphate(2-) in the intracellular. 2-deoxy-D-ribose-5-phosphate acetaldehyde-lyase (D-glyceraldehyde-3-phosphate-forming) (EC 4.1.2.4), encoded by SL1344_4494 or MetaCyc_GH9O_5736_MONOMER. KEGG R01066.
- H(+) + 2-deoxy-D-ribofuranose 5-phosphate(2-) + ADP <=> ATP + Deoxyribose in the intracellular. R02750 (EC 2.7.1.15), encoded by SL1344_3759 or SL1344_3852. KEGG R02750.
- 2-deoxy-alpha-D-ribose 1-phosphate(2-) <=> 2-deoxy-D-ribofuranose 5-phosphate(2-) in the intracellular. 2-deoxy-D-ribose 1-phosphate 1,5-phosphomutase (EC 5.4.2.7), encoded by SL1344_4496 or MetaCyc_GH9O_5738_MONOMER. KEGG R02749.
- sedoheptulose 7-phosphate(2-) + D-glyceraldehyde 3-phosphate <=> D-xylulose 5-phosphate(2-) + D-ribose 5-phosphate in the intracellular. Sedoheptulose-7-phosphate:D-glyceraldehyde-3-phosphate glycolaldehyde transferase (EC 2.2.1.1), encoded by SL1344_2309 or SL1344_2310 or SL1344_2437 or SL1344_3052 or MetaCyc_GH9O_476_MONOMER or MetaCyc_GH9O_3825_MONOMER. KEGG R01641.
- H(+) + AMP + 5-phosphoribosyl diphosphate <=> ATP + D-ribose 5-phosphate in the intracellular. ATP:D-ribose-5-phosphate diphosphotransferase (EC 2.7.6.1), encoded by SL1344_1708 or MetaCyc_GH9O_1444_MONOMER. KEGG R01049.
- alpha-D-ribose 1-phosphate(2-) <=> D-ribose 5-phosphate in the intracellular. D-Ribose 1,5-phosphomutase (EC 5.4.2.2, 5.4.2.7), encoded by SL1344_4496 or SL1344_0680 or MetaCyc_GH9O_5738_MONOMER. KEGG R01057.
- H(+) + ADP + D-ribose 5-phosphate <=> ATP + beta-D-ribose in the intracellular. ATP:D-ribose 5-phosphotransferase (EC 2.7.1.15), encoded by SL1344_3759 or SL1344_3852. KEGG R01051.
- D-ribulose 5-phosphate(2-) <=> D-ribose 5-phosphate in the intracellular. D-ribose-5-phosphate aldose-ketose-isomerase (EC 5.3.1.20, 5.3.1.6), encoded by SL1344_3039 or MetaCyc_GH9O_3808_MONOMER. KEGG R01056.
- D-xylulose 5-phosphate(2-) <=> D-ribulose 5-phosphate(2-) in the intracellular. D-Ribulose-5-phosphate 3-epimerase (EC 5.1.3.1), encoded by SL1344_3450 or SL1344_4029 or MetaCyc_GH9O_4323_MONOMER. KEGG R01529.
- D-ribulose 5-phosphate(2-) + formaldehyde <=> D-arabino-hex-3-ulose 6-phosphate(2-) in the intracellular. D-arabino-hex-3-ulose-6-phosphate formaldehyde-lyase (D-ribulose-5-phosphate-forming) (EC 4.1.2.-, 4.1.2.43), encoded by SL1344_2739. KEGG R05338.
- beta-D-fructofuranose 6-phosphate(2-) <=> D-arabino-hex-3-ulose 6-phosphate(2-) in the intracellular. D-arabino-hex-3-ulose-6-phosphate isomerase (EC 5.3.1.27), encoded by SL1344_2740. KEGG R05339, R09780.
- D-xylulose 5-phosphate(2-) + D-erythrose 4-phosphate(2-) <=> D-glyceraldehyde 3-phosphate + beta-D-fructofuranose 6-phosphate(2-) in the intracellular. D-Fructose 6-phosphate:D-glyceraldehyde-3-phosphate glycolaldehyde transferase (EC 2.2.1.1), encoded by SL1344_2309 or SL1344_2310 or SL1344_2437 or SL1344_3052 or MetaCyc_GH9O_476_MONOMER or MetaCyc_GH9O_3825_MONOMER. KEGG R01067, R01830.
- D-erythrose 4-phosphate(2-) + beta-D-fructofuranose 6-phosphate(2-) <=> sedoheptulose 7-phosphate(2-) + D-glyceraldehyde 3-phosphate in the intracellular. sedoheptulose-7-phosphate:D-glyceraldehyde-3-phosphate glyceronetransferase (EC 2.2.1.2), encoded by SL1344_0007 or SL1344_2436 or MetaCyc_GH9O_7_MONOMER or MetaCyc_GH9O_477_MONOMER. KEGG R01827, R08575.
- H(+) + D-fructofuranose 1,6-bisphosphate(4-) + ADP <=> ATP + beta-D-fructofuranose 6-phosphate(2-) in the intracellular. ATP:D-fructose-6-phosphate 1-phosphotransferase (EC 2.7.1.11), encoded by SL1344_1261 or SL1344_3227 or SL1344_4011 or SL1344_4034 or SL1344_4348 or MetaCyc_GH9O_2011_MONOMER or MetaCyc_GH9O_5024_MONOMER. KEGG R00756, R04779.
- H2O + D-fructofuranose 1,6-bisphosphate(4-) <=> beta-D-fructofuranose 6-phosphate(2-) + phosphate in the intracellular. D-Fructose-1,6-bisphosphate 1-phosphohydrolase (EC 3.1.3.11), encoded by SL1344_4034 or SL1344_4348 or SL1344_1261 or SL1344_3227 or SL1344_4011 or MetaCyc_GH9O_5050_MONOMER or MetaCyc_GH9O_5545_MONOMER. KEGG R00762, R04780.
- beta-D-fructofuranose 6-phosphate(2-) <=> alpha-D-glucose 6-phosphate(2-) in the intracellular. alpha-D-Glucose 6-phosphate ketol-isomerase (EC 5.3.1.9), encoded by SL1344_2741 or SL1344_4157 or MetaCyc_GH9O_5189_MONOMER. KEGG R02740.
- H(+) + AMP + D-fructofuranose 1,6-bisphosphate(4-) <=> ADP + beta-D-fructofuranose 6-phosphate(2-) in the intracellular. ADP:D-fructose-6-phosphate 1-phosphotransferase (EC 2.7.1.146), encoded by SL1344_1261 or SL1344_3227 or SL1344_4011 or SL1344_4034 or SL1344_4348. KEGG R05805, R09084.
- D-glucono-1,5-lactone + Ubiquinol <=> D-glucopyranose + Ubiquinone in the intracellular. D-glucose:ubiquinone oxidoreductase (EC 1.1.5.2), encoded by SL1344_0170. KEGG R06620.
- AH2 + D-glucono-1,5-lactone <=> D-glucopyranose + an oxidized electron acceptor in the intracellular. D-glucose:acceptor 1-oxidoreductase (EC 1.1.99.10, 1.1.99.35), encoded by SL1344_0170 or MetaCyc_GH9O_207_MONOMER. KEGG R00305.
- H(+) + 2-phospho-D-glycerate + ADP <=> D-glycerate + ATP in the intracellular. ATP:(R)-glycerate 2-phosphotransferase (EC 2.7.1.165, 2.7.1.31), encoded by MetaCyc_GH9O_4043_MONOMER. KEGG R08572.